Metabolic pathways - Vallitalea guaymasensis (part 6 of 6)
KEGG pathway vgu01100
Organism: Vallitalea guaymasensis (Prokaryotes > Bacteria > Clostridia > Vallitalea)
The steps and any description are KEGG's general ones. This genome's genes are matched to them by orthology.

[Further reactions]
- sn-Glycerol 3-phosphate <=> 1-Acyl-sn-glycerol 3-phosphate. Acyl phosphate + sn-Glycerol 3-phosphate <=> 1-Acyl-sn-glycerol 3-phosphate + Orthophosphate (R12241, EC 2.3.1.275). Catalysed by acyl phosphate:glycerol-3-phosphate acyltransferase: plsY (HYG85_00025).
- Acylglycerone phosphate <=> O-Alkylglycerone phosphate. Acylglycerone phosphate + Long-chain alcohol <=> O-Alkylglycerone phosphate + Long-chain acid anion (R04311, EC 2.5.1.26). Catalysed by alkyldihydroxyacetonephosphate synthase: HYG85_15820.
- 1,2-Diacyl-sn-glycerol <=> Phosphatidate. ATP + 1,2-Diacyl-sn-glycerol <=> ADP + Phosphatidate (R02240, EC 2.7.1.107). Catalysed by diacylglycerol kinase (ATP): HYG85_15560.
- 1,2-Diacyl-sn-glycerol <=> 3-D-Glucosyl-1,2-diacylglycerol. UDP-glucose + 1,2-Diacyl-sn-glycerol <=> UDP + 3-D-Glucosyl-1,2-diacylglycerol (R02689, EC 2.4.1.315). Catalysed by processive 1,2-diacylglycerol beta-glucosyltransferase: HYG85_07975, HYG85_07980, HYG85_13300.
- 3-D-Glucosyl-1,2-diacylglycerol <=> Diglucosyldiacylglycerol. 3-D-Glucosyl-1,2-diacylglycerol + UDP-glucose <=> Diglucosyldiacylglycerol + UDP (R04377, EC 2.4.1.315). Catalysed by processive 1,2-diacylglycerol beta-glucosyltransferase: HYG85_07975, HYG85_07980, HYG85_13300.
- Diglucosyldiacylglycerol <=> Glycerophosphoglycoglycerolipid. Phosphatidylglycerol + Diglucosyldiacylglycerol <=> 1,2-Diacyl-sn-glycerol + Glycerophosphoglycoglycerolipid (R05081, EC 2.7.8.20). Catalysed by lipoteichoic acid synthase: HYG85_07985.
- alpha-Kojibiosyldiacylglycerol <=> Glycerophosphoglycoglycerolipid. Phosphatidylglycerol + alpha-Kojibiosyldiacylglycerol <=> 1,2-Diacyl-sn-glycerol + Glycerophosphoglycoglycerolipid (R10849, EC 2.7.8.20). Catalysed by lipoteichoic acid synthase: HYG85_07985.
- N-Acetyl-D-glucosamine 6-phosphate <=> D-Glucosamine 6-phosphate. N-Acetyl-D-glucosamine 6-phosphate + H2O <=> D-Glucosamine 6-phosphate + Acetate (R02059, EC 3.5.1.25). Catalysed by N-acetylglucosamine-6-phosphate deacetylase: nagA (HYG85_07170), nagA (HYG85_10995), nagA (HYG85_16780).
- N-Acetyl-D-glucosamine 6-phosphate <=> N-Acetylmuramic acid 6-phosphate. (R)-Lactate + N-Acetyl-D-glucosamine 6-phosphate <=> N-Acetylmuramic acid 6-phosphate + H2O (R08555, EC 4.2.1.126). Catalysed by N-acetylmuramic acid 6-phosphate etherase: murQ (HYG85_17470).
- Lactosylceramide <=> Globotriaosylceramide. H2O + Globotriaosylceramide <=> D-Galactose + Lactosylceramide (R05961, EC 3.2.1.22). Catalysed by alpha-galactosidase: HYG85_14595; alpha-galactosidase: HYG85_16210, HYG85_23435.
- Globotriaosylceramide <=> Globoside. H2O + Globoside <=> N-Acetyl-D-galactosamine + Globotriaosylceramide (R05963, EC 3.2.1.52). Catalysed by hexosaminidase: HYG85_09815, HYG85_11865, HYG85_23085.
- GM3 <=> GM2. GM2 + H2O <=> GM3 + N-Acetyl-D-galactosamine (R06004, EC 3.2.1.52). Catalysed by hexosaminidase: HYG85_09815, HYG85_11865, HYG85_23085.
- 5-Dehydro-4-deoxy-D-glucuronate <=> (4S)-4,6-Dihydroxy-2,5-dioxohexanoate (R04383, EC 5.3.1.17). Catalysed by 4-deoxy-L-threo-5-hexosulose-uronate ketol-isomerase: kduI (HYG85_01430).
- CDP-diacylglycerol <=> Phosphatidylglycerophosphate. CDP-diacylglycerol + sn-Glycerol 3-phosphate <=> CMP + Phosphatidylglycerophosphate (R01801, EC 2.7.8.5). Catalysed by CDP-diacylglycerol---glycerol-3-phosphate 3-phosphatidyltransferase: pgsA (HYG85_24010).
- Phosphatidylglycerophosphate <=> Phosphatidylglycerol. Phosphatidylglycerophosphate + H2O <=> Phosphatidylglycerol + Orthophosphate (R02029, EC 3.1.3.27). Catalysed by phosphatidylglycerophosphatase: HYG85_19770.
- CDP-diacylglycerol + Phosphatidylglycerol <=> Cardiolipin. Phosphatidylglycerol + CDP-diacylglycerol <=> Cardiolipin + CMP (R02030, EC 2.7.8.41). Catalysed by cardiolipin synthase (CMP-forming): pgsA (HYG85_11070).
- Cardiolipin <=> Phosphatidylglycerol. 2 Phosphatidylglycerol <=> Cardiolipin + Glycerol (R07390, EC 2.7.8.-). Catalysed by cardiolipin synthase A/B: cls (HYG85_19440).
- D-Glucose 6-phosphate <=> D-Glucose. ATP + D-Glucose <=> ADP + D-Glucose 6-phosphate (R00299, EC 2.7.1.2). Catalysed by glucokinase: HYG85_08235, HYG85_10960, HYG85_12580, HYG85_14665, HYG85_18685.
- D-Glucose 6-phosphate <=> D-Fructose 6-phosphate (R00771, EC 5.3.1.9). Catalysed by glucose-6-phosphate isomerase: HYG85_11040, HYG85_11195.
- D-Ornithine <=> (2R,4S)-2,4-Diaminopentanoate (R02461, EC 5.4.3.5). Catalysed by D-ornithine 4,5-aminomutase subunit beta: HYG85_19070; D-ornithine 4,5-aminomutase subunit alpha: HYG85_19065.
- (2R,4S)-2,4-Diaminopentanoate <=> 2-Amino-4-oxopentanoic acid. (2R,4S)-2,4-Diaminopentanoate + H2O + NAD+ <=> 2-Amino-4-oxopentanoic acid + Ammonia + NADH + H+ (R04200, EC 1.4.1.12, 1.4.1.26). Catalysed by 2,4-diaminopentanoate dehydrogenase: HYG85_19050.
- (2R,4S)-2,4-Diaminopentanoate <=> 2-Amino-4-oxopentanoic acid. (2R,4S)-2,4-Diaminopentanoate + NADP+ + H2O <=> 2-Amino-4-oxopentanoic acid + NADPH + Ammonia + H+ (R04201, EC 1.4.1.12). Catalysed by 2,4-diaminopentanoate dehydrogenase: HYG85_19050.
- Lactosylceramide <=> Glucosylceramide. Lactosylceramide + H2O <=> Glucosylceramide + D-Galactose (R03355, EC 3.2.1.23). Catalysed by beta-galactosidase: HYG85_01150, HYG85_01210, HYG85_03335, HYG85_11280, HYG85_14640, HYG85_19210, HYG85_21375, HYG85_22325.
- Lactosylceramide sulfate <=> Gangliotriaosylceramide-II3 sulfate. Gangliotriaosylceramide-II3 sulfate + H2O <=> Lactosylceramide sulfate + N-Acetyl-D-galactosamine (R12963, EC 3.2.1.52). Catalysed by hexosaminidase: HYG85_09815, HYG85_11865, HYG85_23085.
- Cys-Gly <=> Glycine + L-Cysteine. Cys-Gly + H2O <=> L-Cysteine + Glycine (R00899, EC 3.4.11.1, 3.4.13.-). Catalysed by leucyl aminopeptidase: HYG85_01670; dipeptidase D: HYG85_23095.
- R-S-Cysteinylglycine <=> S-Substituted L-cysteine. R-S-Cysteinylglycine + H2O <=> S-Substituted L-cysteine + Glycine (R04951, EC 3.4.11.1, 3.4.13.-). Catalysed by leucyl aminopeptidase: HYG85_01670; dipeptidase D: HYG85_23095.
- L-Fucose <=> L-Fuculose (R03163, EC 5.3.1.25, 5.3.1.3). Catalysed by L-fucose/D-arabinose isomerase: HYG85_07070.
- L-Fuculose 1-phosphate <=> Glycerone phosphate. L-Fuculose 1-phosphate <=> Glycerone phosphate + (S)-Lactaldehyde (R02262, EC 4.1.2.17). Catalysed by L-fuculose-phosphate aldolase: HYG85_02810, HYG85_03495, HYG85_06850, HYG85_12555.
- Nitroalkane <=> Nitrite. Ethylnitronate + Oxygen + Reduced FMN <=> Acetaldehyde + Nitrite + FMN + H2O (R00025, EC 1.13.12.16). Catalysed by nitronate monooxygenase: HYG85_20970.
- 4-Hydroxy-2-oxoglutarate <=> Glyoxylate. 4-Hydroxy-2-oxoglutarate <=> Pyruvate + Glyoxylate (R00470, EC 4.1.3.42). Catalysed by 2-dehydro-3-deoxyphosphogluconate aldolase / (4S)-4-hydroxy-2-oxoglutarate aldolase: HYG85_00865.
- L-Asparagine <=> L-Aspartate. ATP + L-Aspartate + Ammonia <=> AMP + Diphosphate + L-Asparagine (R00483, EC 6.3.1.1). Catalysed by aspartate--ammonia ligase: HYG85_13745.
- L-Asparagine <=> L-Aspartate. L-Asparagine + H2O <=> L-Aspartate + Ammonia (R00485, EC 3.5.1.1). Catalysed by L-asparaginase: HYG85_12040.
- L-Asparagine <=> L-Aspartate. ATP + L-Aspartate + L-Glutamine + H2O <=> AMP + Diphosphate + L-Asparagine + L-Glutamate (R00578, EC 6.3.5.4). Catalysed by asparagine synthase (glutamine-hydrolysing): asnB (HYG85_13340), asnB (HYG85_23075).
- ITP <=> IMP. ITP + H2O <=> IMP + Diphosphate (R00720, EC 3.6.1.66). Catalysed by XTP/dITP diphosphohydrolase: HYG85_06660; nucleoside triphosphate diphosphatase: mazG.
- Ethanol <=> Acetaldehyde. Ethanol + NADP+ <=> Acetaldehyde + NADPH + H+ (R00746, EC 1.1.1.2). Catalysed by alcohol dehydrogenase (NADP+): HYG85_04805.
- Ethanol <=> Acetaldehyde. Ethanol + NAD+ <=> Acetaldehyde + NADH + H+ (R00754, EC 1.1.1.1). Catalysed by alcohol dehydrogenase: HYG85_05720, HYG85_20050; acetaldehyde dehydrogenase / alcohol dehydrogenase: adhE.
- D-Sorbitol <=> D-Fructose. D-Sorbitol + NAD+ <=> D-Fructose + NADH + H+ (R00875, EC 1.1.1.14). Catalysed by L-iditol 2-dehydrogenase: HYG85_04800, HYG85_06810, HYG85_18045.
- D-Ribose <=> D-Ribose 5-phosphate. ATP + D-Ribose <=> ADP + D-Ribose 5-phosphate (R01051, EC 2.7.1.15). Catalysed by ribokinase: rbsK (HYG85_07340), rbsK (HYG85_14785), rbsK (HYG85_17075).
- ADP-ribose <=> D-Ribose 5-phosphate. ADP-ribose + H2O <=> AMP + D-Ribose 5-phosphate (R01054, EC 3.6.1.13, 3.6.1.-). Catalysed by ADP-ribose diphosphatase: HYG85_23965.
- Butanal <=> Butanoyl-CoA. Butanal + CoA + NAD+ <=> Butanoyl-CoA + NADH + H+ (R01172, EC 1.2.1.10). Catalysed by acetaldehyde dehydrogenase / alcohol dehydrogenase: adhE.
- Butanoylphosphate <=> Butanoyl-CoA. Butanoyl-CoA + Orthophosphate <=> CoA + Butanoylphosphate (R01174, EC 2.3.1.19). Catalysed by phosphate butyryltransferase: HYG85_23805.
- O-Acetyl-L-homoserine <=> L-Homocysteine. O-Acetyl-L-homoserine + Hydrogen sulfide <=> L-Homocysteine + Acetate (R01287, EC 2.5.1.49). Catalysed by O-acetylhomoserine (thiol)-lyase: HYG85_10500.
- 1,4-beta-D-Xylan <=> D-Xylose. D-Xylose + 1,4-beta-D-Xylan <=> 1,4-beta-D-Xylan + H2O (R01433, EC 3.2.1.37). Catalysed by xylan 1,4-beta-xylosidase: HYG85_22980.
- D-Xylose <=> D-Xylulose (R01432, EC 5.3.1.5). Catalysed by xylose isomerase: xylA.
- Cob(I)alamin <=> Cobamide coenzyme. ATP + Cob(I)alamin <=> Triphosphate + Cobamide coenzyme (R01492, EC 2.5.1.17). Catalysed by cob(I)alamin adenosyltransferase: cobO.
- Deoxycytidine <=> dCMP. dCMP + H2O <=> Deoxycytidine + Orthophosphate (R01664, EC 3.1.3.5). Catalysed by 5'/3'-nucleotidase: surE; 5'-nucleotidase / UDP-sugar diphosphatase: HYG85_09860.
- Butanoylphosphate <=> Butanoic acid. ATP + Butanoic acid <=> ADP + Butanoylphosphate (R01688, EC 2.7.2.7). Catalysed by butyrate kinase: buk (HYG85_23810).
- Butanoic acid <=> Butanoyl-CoA. Butanoyl-CoA + Acetate <=> Butanoic acid + Acetyl-CoA (R01179, EC 2.8.3.8). Catalysed by acetate CoA/acetoacetate CoA-transferase alpha subunit: HYG85_05105, HYG85_18520; acetate CoA/acetoacetate CoA-transferase beta subunit: HYG85_05100, HYG85_18525.
- (R)-S-Lactoylglutathione <=> (R)-Lactate. (R)-S-Lactoylglutathione + H2O <=> Glutathione + (R)-Lactate (R01736, EC 3.1.2.6). Catalysed by hydroxyacylglutathione hydrolase: HYG85_20640.
- O-Acetyl-L-homoserine <=> L-Homoserine. Acetyl-CoA + L-Homoserine <=> CoA + O-Acetyl-L-homoserine (R01776, EC 2.3.1.31). Catalysed by homoserine O-succinyltransferase/O-acetyltransferase: metA.
- O-Acetyl-L-homoserine <=> L-Homocysteine. O-Acetyl-L-homoserine + Thiosulfate + Thioredoxin + H+ <=> L-Homocysteine + Sulfite + Thioredoxin disulfide + Acetate (R02026). Catalysed by O-acetylhomoserine (thiol)-lyase: HYG85_10500.
- Imidazole-4-acetaldehyde <=> Imidazole-4-acetate. Imidazole-4-acetaldehyde + NAD+ + H2O <=> Imidazole-4-acetate + NADH + H+ (R04065, EC 1.2.1.3). Catalysed by aldehyde dehydrogenase (NAD+): HYG85_07360.
- (S)-Lactaldehyde <=> Methylglyoxal. (S)-Lactaldehyde + NADP+ <=> Methylglyoxal + NADPH + H+ (R02260, EC 1.1.1.283). Catalysed by methylglyoxal/glyoxal reductase: HYG85_05020.
- Nicotinamide-beta-riboside <=> Nicotinamide. Nicotinamide-beta-riboside + Orthophosphate <=> Nicotinamide + alpha-D-Ribose 1-phosphate (R02294, EC 2.4.2.1). Catalysed by purine-nucleoside phosphorylase: deoD.
- Nicotinamide-beta-riboside <=> Nicotinamide D-ribonucleotide. Nicotinamide D-ribonucleotide + H2O <=> Nicotinamide-beta-riboside + Orthophosphate (R02323, EC 3.1.3.5). Catalysed by 5'/3'-nucleotidase: surE; 5'-nucleotidase / UDP-sugar diphosphatase: HYG85_09860.
- Nicotinamide D-ribonucleotide <=> NAD+. NAD+ + H2O <=> AMP + Nicotinamide D-ribonucleotide (R00103, EC 3.6.1.22, 3.6.1.9). Catalysed by NAD+ diphosphatase: HYG85_06395; nucleoside triphosphate diphosphatase: mazG.
- Nicotinamide D-ribonucleotide <=> NAD+. ATP + Nicotinamide D-ribonucleotide <=> Diphosphate + NAD+ (R00137, EC 2.7.7.1, 2.7.7.18). Catalysed by nicotinate-nucleotide adenylyltransferase: HYG85_23015; HTH-type transcriptional regulator, transcriptional repressor of NAD biosynthesis genes: nadR.
- Nicotinamide-beta-riboside <=> Nicotinamide D-ribonucleotide. ATP + Nicotinamide-beta-riboside <=> ADP + Nicotinamide D-ribonucleotide (R02324, EC 2.7.1.22). Catalysed by HTH-type transcriptional regulator, transcriptional repressor of NAD biosynthesis genes: nadR.
- Propane-1,2-diol <=> Propanal. Propane-1,2-diol <=> Propanal + H2O (R02376, EC 4.2.1.28). Catalysed by propanediol dehydratase large subunit: HYG85_06845; propanediol dehydratase medium subunit: HYG85_06840; propanediol dehydratase small subunit: HYG85_06835.
- L-Rhamnulose <=> L-Rhamnulose 1-phosphate. ATP + L-Rhamnulose <=> ADP + L-Rhamnulose 1-phosphate (R03014, EC 2.7.1.5). Catalysed by rhamnulokinase: HYG85_02815, HYG85_12550, HYG85_16335.
- Deoxycytidine <=> Deoxyuridine. Deoxycytidine + H2O <=> Deoxyuridine + Ammonia (R02485, EC 3.5.4.5). Catalysed by cytidine deaminase: HYG85_23450.
- Deoxyuridine <=> dUMP. ATP + Deoxyuridine <=> ADP + dUMP (R02099, EC 2.7.1.21). Catalysed by thymidine kinase: HYG85_10275.
- Deoxyuridine <=> dUMP. dUMP + H2O <=> Deoxyuridine + Orthophosphate (R02102, EC 3.1.3.5). Catalysed by 5'/3'-nucleotidase: surE; 5'-nucleotidase / UDP-sugar diphosphatase: HYG85_09860.
- Deoxyuridine <=> Uracil. Deoxyuridine + Orthophosphate <=> Uracil + 2-Deoxy-D-ribose 1-phosphate (R02484, EC 2.4.2.2, 2.4.2.3, 2.4.2.1). Catalysed by pyrimidine-nucleoside phosphorylase: HYG85_23825; uridine phosphorylase: HYG85_10140, HYG85_14800; purine-nucleoside phosphorylase: deoD.
- (R)-S-Lactoylglutathione <=> Methylglyoxal. (R)-S-Lactoylglutathione <=> Glutathione + Methylglyoxal (R02530, EC 4.4.1.5). Catalysed by lactoylglutathione lyase: HYG85_19685, HYG85_22590.
- beta-D-Fructose 6-phosphate <=> alpha-D-Glucose 6-phosphate. alpha-D-Glucose 6-phosphate <=> beta-D-Fructose 6-phosphate (R02740, EC 5.3.1.9). Catalysed by glucose-6-phosphate isomerase: HYG85_11040, HYG85_11195.
- 2-Deoxy-D-ribose 1-phosphate <=> 2-Deoxy-D-ribose 5-phosphate (R02749, EC 5.4.2.7). Catalysed by phosphopentomutase: HYG85_23830.
- 2-Deoxy-D-ribose 5-phosphate <=> D-Glyceraldehyde 3-phosphate. 2-Deoxy-D-ribose 5-phosphate <=> D-Glyceraldehyde 3-phosphate + Acetaldehyde (R01066, EC 4.1.2.4). Catalysed by deoxyribose-phosphate aldolase: deoC (HYG85_05380), deoC (HYG85_07315).
- 2-Deoxy-D-ribose 5-phosphate <=> Deoxyribose. 2-Deoxy-D-ribose 5-phosphate + ADP <=> Deoxyribose + ATP (R02750, EC 2.7.1.15). Catalysed by ribokinase: rbsK.
- 3-Oxoacyl-[acyl-carrier protein] <=> (3R)-3-Hydroxyacyl-[acyl-carrier protein]. (3R)-3-Hydroxyacyl-[acyl-carrier protein] + NADP+ <=> 3-Oxoacyl-[acyl-carrier protein] + NADPH + H+ (R02767, EC 1.1.1.100). Catalysed by 3-oxoacyl-[acyl-carrier protein] reductase: fabG, HYG85_19190, HYG85_19275.
- (3R)-3-Hydroxyacyl-[acyl-carrier protein] <=> trans-2,3-Dehydroacyl-[acyl-carrier protein]. (3R)-3-Hydroxyacyl-[acyl-carrier protein] <=> trans-2,3-Dehydroacyl-[acyl-carrier protein] + H2O (R10208, EC 4.2.1.59). Catalysed by 3-hydroxyacyl-[acyl-carrier-protein] dehydratase: fabZ.
- UDP-N-acetylmuramoyl-L-alanine <=> UDP-N-acetylmuramoyl-L-alanyl-D-glutamate. ATP + UDP-N-acetylmuramoyl-L-alanine + D-Glutamate <=> ADP + Orthophosphate + UDP-N-acetylmuramoyl-L-alanyl-D-glutamate (R02783, EC 6.3.2.9). Catalysed by UDP-N-acetylmuramoylalanine--D-glutamate ligase: HYG85_21825.
- UDP-N-acetylmuramoyl-L-alanyl-gamma-D-glutamyl-L-lysine <=> UDPMurNAc(oyl-L-Ala-D-gamma-Glu-L-Lys-D-Ala-D-Ala). ATP + UDP-N-acetylmuramoyl-L-alanyl-gamma-D-glutamyl-L-lysine + D-Alanyl-D-alanine <=> ADP + Orthophosphate + UDPMurNAc(oyl-L-Ala-D-gamma-Glu-L-Lys-D-Ala-D-Ala) (R04573, EC 6.3.2.10). Catalysed by UDP-N-acetylmuramoyl-tripeptide--D-alanyl-D-alanine ligase: HYG85_21815.
- UDPMurNAc(oyl-L-Ala-D-gamma-Glu-L-Lys-D-Ala-D-Ala) <=> MurAc(oyl-L-Ala-D-gamma-Glu-L-Lys-D-Ala-D-Ala)-diphospho-undecaprenol. UDPMurNAc(oyl-L-Ala-D-gamma-Glu-L-Lys-D-Ala-D-Ala) + di-trans,poly-cis-Undecaprenyl phosphate <=> UMP + MurAc(oyl-L-Ala-D-gamma-Glu-L-Lys-D-Ala-D-Ala)-diphospho-undecaprenol (R05629, EC 2.7.8.13). Catalysed by phospho-N-acetylmuramoyl-pentapeptide-transferase: HYG85_21820.
- MurAc(oyl-L-Ala-D-gamma-Glu-L-Lys-D-Ala-D-Ala)-diphospho-undecaprenol <=> Undecaprenyl-diphospho-N-acetylmuramoyl-(N-acetylglucosamine)-L-alanyl-gamma-D-glutamyl-L-lysyl-D-alanyl-D-alanine. MurAc(oyl-L-Ala-D-gamma-Glu-L-Lys-D-Ala-D-Ala)-diphospho-undecaprenol + UDP-N-acetyl-alpha-D-glucosamine <=> Undecaprenyl-diphospho-N-acetylmuramoyl-(N-acetylglucosamine)-L-alanyl-gamma-D-glutamyl-L-lysyl-D-alanyl-D-alanine + UDP (R05662, EC 2.4.1.227). Catalysed by UDP-N-acetylglucosamine--N-acetylmuramyl-(pentapeptide) pyrophosphoryl-undecaprenol N-acetylglucosamine transferase: HYG85_09590.
- Undecaprenyl-diphospho-N-acetylmuramoyl-(N-acetylglucosamine)-L-alanyl-D-isoglutaminyl-L-lysyl-D-alanyl-D-alanine <=> Undecaprenyl-diphospho-N-acetylmuramoyl-(N-acetylglucosamine)-L-alanyl-D-isoglutaminyl-L-lysyl-(glycyl)-D-alanyl-D-alanine. Glycyl-tRNA(Gly) + Undecaprenyl-diphospho-N-acetylmuramoyl-(N-acetylglucosamine)-L-alanyl-D-isoglutaminyl-L-lysyl-D-alanyl-D-alanine <=> tRNA(Gly) + Undecaprenyl-diphospho-N-acetylmuramoyl-(N-acetylglucosamine)-L-alanyl-D-isoglutaminyl-L-lysyl-(glycyl)-D-alanyl-D-alanine (R08776, EC 2.3.2.16). Catalysed by peptidoglycan pentaglycine glycine transferase (the first glycine): HYG85_21890.
- XTP <=> Xanthosine 5'-phosphate. XTP + H2O <=> Xanthosine 5'-phosphate + Diphosphate (R02720, EC 3.6.1.66). Catalysed by XTP/dITP diphosphohydrolase: HYG85_06660.
- Pantetheine <=> Pantetheine 4'-phosphate. ATP + Pantetheine <=> ADP + Pantetheine 4'-phosphate (R02971, EC 2.7.1.33). Catalysed by type III pantothenate kinase: HYG85_07880.
- UDP-N-acetylmuramoyl-L-alanine <=> UDP-N-acetylmuramate. ATP + UDP-N-acetylmuramate + L-Alanine <=> ADP + Orthophosphate + UDP-N-acetylmuramoyl-L-alanine (R03193, EC 6.3.2.8). Catalysed by UDP-N-acetylmuramate--alanine ligase: HYG85_11920.
- 4-Trimethylammoniobutanal <=> 4-Trimethylammoniobutanoate. 4-Trimethylammoniobutanal + NAD+ + H2O <=> 4-Trimethylammoniobutanoate + NADH + H+ (R03283, EC 1.2.1.3). Catalysed by aldehyde dehydrogenase (NAD+): HYG85_07360.
- 2',3'-Cyclic AMP <=> 3'-AMP. 2',3'-Cyclic AMP + H2O <=> 3'-AMP (R03537, EC 3.1.4.16). Catalysed by 2',3'-cyclic-nucleotide 2'-phosphodiesterase / 3'-nucleotidase: HYG85_02265.
- 3'-AMP <=> Adenosine. 3'-AMP + H2O <=> Adenosine + Orthophosphate (R01562, EC 3.1.3.6). Catalysed by 2',3'-cyclic-nucleotide 2'-phosphodiesterase / 3'-nucleotidase: HYG85_02265; 5'/3'-nucleotidase: surE.
- 2',3'-Cyclic UMP <=> 3'-UMP. 2',3'-Cyclic UMP + H2O <=> 3'-UMP (R03538, EC 3.1.4.16). Catalysed by 2',3'-cyclic-nucleotide 2'-phosphodiesterase / 3'-nucleotidase: HYG85_02265.
- 3'-UMP <=> Uridine. 3'-UMP + H2O <=> Uridine + Orthophosphate (R01877, EC 3.1.3.6). Catalysed by 2',3'-cyclic-nucleotide 2'-phosphodiesterase / 3'-nucleotidase: HYG85_02265; 5'/3'-nucleotidase: surE.
- Carbamate <=> Carbamoyl phosphate. ATP + Carbamate <=> ADP + Carbamoyl phosphate (R01395, EC 2.7.2.2, 6.3.5.5). Catalysed by carbamate kinase: arcC; carbamoyl-phosphate synthase large subunit: carB; carbamoyl-phosphate synthase small subunit: carA.
- D-Allose 6-phosphate <=> D-Allulose 6-phosphate (R09030, EC 5.3.1.6). Catalysed by ribose 5-phosphate isomerase B: rpiB.
- Hydrogen selenide <=> Selenophosphoric acid. ATP + Hydrogen selenide + H2O <=> AMP + Selenophosphoric acid + Orthophosphate (R03595, EC 2.7.9.3). Catalysed by selenide, water dikinase: selD (HYG85_17635).
- Selenophosphoric acid <=> L-Selenocysteinyl-tRNA(Sec). L-Seryl-tRNA(Sec) + Selenophosphoric acid <=> L-Selenocysteinyl-tRNA(Sec) + Orthophosphate (R08219, EC 2.9.1.1). Catalysed by L-seryl-tRNA(Ser) seleniumtransferase: HYG85_17640.
- Glutaminyl-tRNA <=> L-Glutamyl-tRNA(Gln). Glutaminyl-tRNA + L-Glutamate + Orthophosphate + ADP <=> L-Glutamyl-tRNA(Gln) + L-Glutamine + ATP + H2O (R03905, EC 6.3.5.7). Catalysed by aspartyl-tRNA(Asn)/glutamyl-tRNA(Gln) amidotransferase subunit A: gatA (HYG85_00350); aspartyl-tRNA(Asn)/glutamyl-tRNA(Gln) amidotransferase subunit B: gatB (HYG85_00345); aspartyl-tRNA(Asn)/glutamyl-tRNA(Gln) amidotransferase subunit C: gatC (HYG85_00355).
- 2',3'-Cyclic CMP <=> 3'-CMP. 2',3'-Cyclic CMP + H2O <=> 3'-CMP (R03929, EC 3.1.4.16). Catalysed by 2',3'-cyclic-nucleotide 2'-phosphodiesterase / 3'-nucleotidase: HYG85_02265.
- 3'-CMP <=> Cytidine. 3'-CMP + H2O <=> Cytidine + Orthophosphate (R02370, EC 3.1.3.6). Catalysed by 2',3'-cyclic-nucleotide 2'-phosphodiesterase / 3'-nucleotidase: HYG85_02265; 5'/3'-nucleotidase: surE.
- Globoside <=> alpha-D-Galactosyl-(1->4)-beta-D-galactosyl-(1->4)-beta-D-glucosyl-(1<->1)-ceramide. alpha-D-Galactosyl-(1->4)-beta-D-galactosyl-(1->4)-beta-D-glucosyl-(1<->1)-ceramide + N-Acetyl-D-galactosamine <=> Globoside + H2O (R04184, EC 3.2.1.52). Catalysed by hexosaminidase: HYG85_09815, HYG85_11865, HYG85_23085.
- alpha-D-Galactosyl-(1->4)-beta-D-galactosyl-(1->4)-beta-D-glucosyl-(1<->1)-ceramide <=> Lactosylceramide. alpha-D-Galactosyl-(1->4)-beta-D-galactosyl-(1->4)-beta-D-glucosyl-(1<->1)-ceramide + H2O <=> D-Galactose + Lactosylceramide (R03618, EC 3.2.1.22). Catalysed by alpha-galactosidase: HYG85_14595; alpha-galactosidase: HYG85_16210, HYG85_23435.
- 2-Methylbut-2-enoyl-CoA <=> (S)-2-Methylbutanoyl-CoA. (S)-2-Methylbutanoyl-CoA + Acceptor <=> 2-Methylbut-2-enoyl-CoA + Reduced acceptor (R03172, EC 1.3.8.1). Catalysed by butyryl-CoA dehydrogenase: HYG85_17660.
- N-Acetyl-D-galactosaminyl-(N-acetylneuraminyl)-D-galactosyl-D-glucosylceramide <=> GM3. N-Acetyl-D-galactosaminyl-(N-acetylneuraminyl)-D-galactosyl-D-glucosylceramide + H2O <=> GM3 + N-Acetyl-D-galactosamine (R04586, EC 3.2.1.52). Catalysed by hexosaminidase: HYG85_09815, HYG85_11865, HYG85_23085.
- Phenylpropanoate <=> trans-Cinnamate. Phenylpropanoate + NAD+ <=> trans-Cinnamate + NADH + H+ (R02252, EC 1.3.1.31). Catalysed by 2-enoate reductase: HYG85_02035, HYG85_05865, HYG85_13000.
- 5-Hydroxyindoleacetaldehyde <=> 5-Hydroxyindoleacetate. 5-Hydroxyindoleacetaldehyde + NAD+ + H2O <=> 5-Hydroxyindoleacetate + H+ + NADH (R04903, EC 1.2.1.3). Catalysed by aldehyde dehydrogenase (NAD+): HYG85_07360.
- L-Selenocystathionine <=> Selenohomocysteine. L-Selenocystathionine + H2O <=> Selenohomocysteine + Ammonia + Pyruvate (R04941, EC 4.4.1.13). Catalysed by cysteine-S-conjugate beta-lyase: HYG85_07105, HYG85_22785.
- Selenohomocysteine <=> L-Selenomethionine. Selenohomocysteine + 5-Methyltetrahydropteroyltri-L-glutamate <=> L-Selenomethionine + Tetrahydropteroyltri-L-glutamate (R09365, EC 2.1.1.13). Catalysed by 5-methyltetrahydrofolate--homocysteine methyltransferase: HYG85_19250; methionine synthase / methylenetetrahydrofolate reductase (NADH): HYG85_19245.
- L-Selenomethionine <=> Selenomethionyl-tRNA(Met). ATP + L-Selenomethionine + tRNA(Met) <=> AMP + Diphosphate + Selenomethionyl-tRNA(Met) (R04773, EC 6.1.1.10). Catalysed by methionyl-tRNA synthetase: HYG85_00315, metG (HYG85_11045), HYG85_22295.
- GA2 <=> Lactosylceramide. GA2 + H2O <=> Lactosylceramide + N-Acetyl-D-galactosamine (R03492, EC 3.2.1.52). Catalysed by hexosaminidase: HYG85_09815, HYG85_11865, HYG85_23085.
- 2',3'-Cyclic GMP <=> Guanosine 3'-phosphate. 2',3'-Cyclic GMP + H2O <=> Guanosine 3'-phosphate (R05135, EC 3.1.4.16). Catalysed by 2',3'-cyclic-nucleotide 2'-phosphodiesterase / 3'-nucleotidase: HYG85_02265.
- Guanosine 3'-phosphate <=> Guanosine. Guanosine 3'-phosphate + H2O <=> Guanosine + Orthophosphate (R02148, EC 3.1.3.6). Catalysed by 2',3'-cyclic-nucleotide 2'-phosphodiesterase / 3'-nucleotidase: HYG85_02265; 5'/3'-nucleotidase: surE.
- trans-3-Chloroacrylic acid <=> trans-3-Chloroallyl aldehyde. trans-3-Chloroallyl aldehyde + H2O <=> trans-3-Chloroacrylic acid + 2 H+ (R05237, EC 1.2.1.3). Catalysed by aldehyde dehydrogenase (NAD+): HYG85_07360.
- trans-3-Chloroallyl aldehyde <=> trans-3-Chloro-2-propene-1-ol. trans-3-Chloro-2-propene-1-ol + NAD+ <=> trans-3-Chloroallyl aldehyde + NADH + H+ (R05233, EC 1.1.1.1). Catalysed by alcohol dehydrogenase: HYG85_05720, HYG85_20050; acetaldehyde dehydrogenase / alcohol dehydrogenase: adhE.
- cis-3-Chloroacrylic acid <=> cis-3-Chloroallyl aldehyde. cis-3-Chloroallyl aldehyde + H2O <=> cis-3-Chloroacrylic acid + 2 H+ (R05238, EC 1.2.1.3). Catalysed by aldehyde dehydrogenase (NAD+): HYG85_07360.
- cis-3-Chloroallyl aldehyde <=> cis-3-Chloro-2-propene-1-ol. cis-3-Chloro-2-propene-1-ol + NAD+ <=> cis-3-Chloroallyl aldehyde + NADH + H+ (R05234, EC 1.1.1.1). Catalysed by alcohol dehydrogenase: HYG85_05720, HYG85_20050; acetaldehyde dehydrogenase / alcohol dehydrogenase: adhE.
- Chloroacetic acid <=> Chloroacetaldehyde. Chloroacetaldehyde + NAD+ + H2O <=> Chloroacetic acid + NADH + H+ (R05286, EC 1.2.1.3). Catalysed by aldehyde dehydrogenase (NAD+): HYG85_07360.
- Chloroacetic acid <=> Glycolate. Chloroacetic acid + H2O <=> Glycolate + Hydrochloric acid (R05287, EC 3.8.1.2). Catalysed by 2-haloacid dehalogenase: HYG85_23945.
- Cobalt-precorrin 3 <=> Cobalt-precorrin 4. Cobalt-precorrin 3 + S-Adenosyl-L-methionine <=> Cobalt-precorrin 4 + S-Adenosyl-L-homocysteine (R05809, EC 2.1.1.131). Catalysed by precorrin-3B C17-methyltransferase / cobalt-factor III methyltransferase: cobJ.
- L-Allothreonine <=> Glycine. L-Allothreonine <=> Glycine + Acetaldehyde (R06171, EC 4.1.2.48). Catalysed by threonine aldolase: ltaE, HYG85_04165.
- (R)-Lipoate <=> Lipoyl-AMP. ATP + (R)-Lipoate <=> Diphosphate + Lipoyl-AMP (R07770, EC 6.3.1.20). Catalysed by lipoate---protein ligase: HYG85_04830, HYG85_05055.
- 1D-chiro-Inositol <=> 1-Keto-D-chiro-inositol. 1D-chiro-Inositol + NAD+ <=> 1-Keto-D-chiro-inositol + NADH + H+ (R09951, EC 1.1.1.369). Catalysed by myo-inositol 2-dehydrogenase / D-chiro-inositol 1-dehydrogenase: iolG.
- 1-Keto-D-chiro-inositol <=> 2,4,6/3,5-Pentahydroxycyclohexanone (R09952, EC 5.3.99.11). Catalysed by 2-keto-myo-inositol isomerase: HYG85_18995.
- Linamarin <=> Acetone cyanohydrin. Linamarin + H2O <=> Acetone cyanohydrin + beta-D-Glucose (R10040, EC 3.2.1.21). Catalysed by beta-glucosidase: HYG85_05060, HYG85_18110, HYG85_18455; beta-glucosidase: HYG85_15875.
- Propan-2-ol <=> Acetone. Propan-2-ol + NAD+ <=> Acetone + NADH + H+ (R10703, EC 1.1.1.-). Catalysed by alcohol dehydrogenase: HYG85_03470.
- (S)-2-Aminobutanoate <=> 2-Oxobutanoate. (S)-2-Aminobutanoate + 2-Oxoglutarate <=> 2-Oxobutanoate + L-Glutamate (R10991, EC 2.6.1.42). Catalysed by branched-chain amino acid aminotransferase: HYG85_16605.
- (R)-Lipoate <=> Enzyme N6-(lipoyl)lysine. ATP + (R)-Lipoate + [Lipoyl-carrier protein]-L-lysine <=> Protein N6-(lipoyl)lysine + AMP + Diphosphate (R11143, EC 6.3.1.20). Catalysed by lipoate---protein ligase: HYG85_04830, HYG85_05055.
- Dextran <=> Isomaltose (R11309, EC 3.2.1.11). Catalysed by dextranase: HYG85_14465, HYG85_16455.
- Acyl-[acyl-carrier protein] <=> Acyl phosphate. Acyl-[acyl-carrier protein] + Orthophosphate <=> Acyl phosphate + Acyl-carrier protein (R12240, EC 2.3.1.274). Catalysed by phosphate acyltransferase: plsX (HYG85_00135).
- (R)-Lipoate <=> Lipoylprotein. ATP + (R)-Lipoate + Glycine cleavage system H <=> Lipoylprotein + AMP + Diphosphate (R12433, EC 6.3.1.20). Catalysed by lipoate---protein ligase: HYG85_04830, HYG85_05055.
- Dihydrolipoate <=> Dihydrolipoyl-AMP. ATP + Dihydrolipoate <=> Dihydrolipoyl-AMP + Diphosphate (R12434). Catalysed by lipoate---protein ligase: HYG85_04830, HYG85_05055.
- Daidzin <=> Daidzein. Daidzin + H2O <=> Daidzein + beta-D-Glucose (R13051, EC 3.2.1.21). Catalysed by beta-glucosidase: HYG85_05060, HYG85_18110, HYG85_18455; beta-glucosidase: HYG85_15875.
- Acyl-[acyl-carrier protein] + Malonyl-[acyl-carrier protein] <=> 3-Oxoacyl-[acyl-carrier protein] + CO2 + Acyl-carrier protein (R02768, EC 2.3.1.179). Catalysed by 3-oxoacyl-[acyl-carrier-protein] synthase II: fabF, HYG85_19260, HYG85_19270.

[Other genes on the map]
- atpB (HYG85_11610): F0F1 ATP synthase subunit [K02108]
- atpF (HYG85_11625): F0F1 ATP synthase subunit [K02109]
- atpE (HYG85_11615): ATP synthase F0 subunit [K02110]
- atpE (HYG85_11620): ATP synthase F0 subunit [K02110]
- HYG85_11635: F0F1 ATP synthase subunit alpha [K02111; EC 7.1.2.2, 7.2.2.1]
- atpD (HYG85_11645): F0F1 ATP synthase subunit beta [K02112; EC 7.1.2.2, 7.2.2.1]
- atpH (HYG85_11630): ATP synthase F1 subunit delta [K02113]
- atpC (HYG85_11650): ATP synthase F1 subunit epsilon [K02114]
- atpG (HYG85_11640): ATP synthase F1 subunit gamma [K02115]
- HYG85_15590: V-type ATPase subunit [K02119]
- HYG85_15610: hypothetical protein [K02121]
- HYG85_15605: V-type ATP synthase subunit F [K02122]
- HYG85_15595: V-type ATP synthase subunit I [K02123]
- HYG85_15600: ATPase [K02124]
- fucU (HYG85_04785): L-fucose mutarotase [K02431; EC 5.1.3.29]
- HYG85_07165: 6-phosphogluconolactonase [K02564; EC 3.5.99.6]
- HYG85_10965: glucosamine-6-phosphate isomerase [K02564; EC 3.5.99.6]
- nagB (HYG85_16785): glucosamine-6-phosphate deaminase [K02564; EC 3.5.99.6]
- HYG85_23300: penicillin-binding protein 2 [K05364]
- HYG85_05265: PBP1A family penicillin-binding protein [K05366; EC 2.4.99.28, 3.4.16.4]
- HYG85_05270: PBP1A family penicillin-binding protein [K05366; EC 2.4.99.28, 3.4.16.4]
- HYG85_22540: hypothetical protein [K05515; EC 3.4.16.4]
- HYG85_23760: D-alanyl-D-alanine carboxypeptidase [K07258; EC 3.4.16.4]
- HYG85_23820: D-alanyl-D-alanine carboxypeptidase [K07258; EC 3.4.16.4]
- HYG85_15705: M15 family metallopeptidase [K07260; EC 3.4.17.14]
- HYG85_21800: penicillin-binding protein 2 [K08384]
- HYG85_21805: PASTA domain-containing protein [K08384]
- HYG85_01190: 3-hydroxypropionyl-CoA synthetase (ADP-forming) [K18594; EC 6.2.1.-]
- HYG85_23275: D-alanyl-D-alanine carboxypeptidase family protein [K18866; EC 3.4.13.22, 3.4.17.14]
- HYG85_03025: fumarylacetoacetate hydrolase family protein [K29029; EC 5.3.2.2]

[Modules complete in this genome]
- Lysine biosynthesis, DAP dehydrogenase pathway, aspartate => lysine (M00526)
- Lysine biosynthesis, DAP aminotransferase pathway, aspartate => lysine (M00527)
- Valine/isoleucine biosynthesis, pyruvate => valine / 2-oxobutanoate => isoleucine (M00019)
- Cysteine biosynthesis, serine => cysteine (M00021)
- Tryptophan biosynthesis, chorismate => tryptophan (M00023)
- Histidine biosynthesis, PRPP => histidine (M00026)
- Ornithine biosynthesis, glutamate => ornithine (M00028)
- De novo purine biosynthesis, PRPP + glutamine => IMP (M00048)
- De novo pyrimidine biosynthesis, glutamine (+ PRPP) => UMP (M00051)
- beta-Oxidation, acyl-CoA synthesis (M00086)
- Polyamine biosynthesis, arginine => agmatine => putrescine => spermidine (M00133)
- Glucuronate degradation, glucuronate => pyruvate + glyceraldehyde-3P (M00061)
- C1-unit interconversion, prokaryotes (M00140)
- Histidine degradation, histidine => N-formiminoglutamate => glutamate (M00045)
- Citrate cycle, first carbon oxidation, oxaloacetate => 2-oxoglutarate (M00010)
- Glycolysis, core module involving three-carbon compounds (M00002)
- Gluconeogenesis, oxaloacetate => fructose-6P (M00003)
- PRPP biosynthesis, ribose-5P => PRPP (M00005)
- Glycolysis (Embden-Meyerhof pathway), glucose => pyruvate (M00001)
- NAD biosynthesis, aspartate => quinolinate => NAD (M00115)
- Pentose phosphate pathway, non-oxidative phase, fructose-6P => ribose-5P (M00007)
- Proline biosynthesis, glutamate => proline (M00015)
- Coenzyme A biosynthesis, pantothenate => CoA (M00120)
- Cobalamin biosynthesis, cobyrinate a,c-diamide => cobalamin (M00122)
- UDP-Glc biosynthesis, Glc => UDP-Glc (M00549)
- Glycine cleavage system (M00621)
- Galactose degradation, Leloir pathway, galactose => alpha-D-glucose-1P (M00632)
- UDP-Gal biosynthesis, Gal => UDP-Gal (M00554)
- Galacturonate degradation, bacteria, galacturonate => pyruvate + glyceraldehyde-3P (M00631)
- F-type ATPase, prokaryotes and chloroplasts (M00157)
- V/A-type ATPase, prokaryotes (M00159)
- Phosphate acetyltransferase-acetate kinase pathway, acetyl-CoA => acetate (M00579)
- Leucine biosynthesis, 2-oxoisovalerate => 2-oxoisocaproate (M00432)
- Fatty acid biosynthesis, initiation (M00082)
- Fatty acid biosynthesis, elongation (M00083)
- Pyruvate oxidation, pyruvate => acetyl-CoA (M00307)
- Arginine biosynthesis, ornithine => arginine (M00844)
- dTDP-L-Rha biosynthesis, Glc-1P => dTDP-L-Rha (M00793)
- Glycogen biosynthesis, glucose-1P => glycogen/starch (M00854)
- Guanine ribonucleotide degradation, GMP => Urate (M00959)
- UDP-GlcNAc biosynthesis, prokaryotes, Fru-6P => UDP-GlcNAc (M00909)
- Adenine ribonucleotide degradation, AMP => Urate (M00958)
- Pyridoxal phosphate biosynthesis, R5P + glyceraldehyde-3P + glutamine => pyridoxal-P (M00916)
- UDP-MurNAc biosynthesis, Fru-6P => UDP-MurNAc (M00995)
- UDP-GlcA/GalA biosynthesis, UDP-Glc => UDP-GlcA => UDP-GalA (M00999)
- UDP-ManNAcA biosynthesis, UDP-GlcNAc => UDP-ManNAcA (M01014)
